One subsystem of The Consensus Genome-Scale Metabolic Model of Yeast (hongzhonglu/yeast_GEM_multi_omics_analysis), a genome-scale metabolic model of Saccharomyces cerevisiae S288C: 11 reactions and 8 genes.

reaction | equation | compartment | EC | gene rule | PMID
acetyl-CoA carboxylase, reaction | acetyl-CoA + ATP + bicarbonate → ADP + H+ + malonyl-CoA + phosphate | cytoplasm | 6.3.4.14 | BPL1 and ACC1 | -
adenosylmethionine-8-amino-7-oxononanoate transaminase | 8-amino-7-oxononanoate + S-adenosyl-L-methionine ⇌ 7,8-diaminononanoate + S-adenosyl-4-methylthio-2-oxobutanoate | cytoplasm | 2.6.1.62 | BIO3 | -
dethiobiotin synthase | 7,8-diaminononanoate + ATP + CO2 ⇌ ADP + dethiobiotin + 3 H+ + phosphate | cytoplasm | 6.3.3.3 | BIO4 | -
biotin synthase | dethiobiotin + polysulphur ⇌ biotin + 2 H+ | cytoplasm | 2.8.1.6 | BIO2 | -
biotin-[acetyl-CoA-carboxylase] ligase | ATP + biotin + H+ → biotinyl-5'-AMP + diphosphate | cytoplasm | 6.3.4.-, 6.3.4.10, 6.3.4.11, 6.3.4.15, 6.3.4.9 | BPL1 | -
B-ketoacyl-ACP synthase (acetoacetyl-ACP) | acetyl-ACP + carboxyacetyl-ACP + H+ → CO2 + ACP1 + acetoacetyl-ACP | mitochondrion | 2.3.1.41 | CEM1 and ACP1 | -
3-oxoacyl-ACP reductase (3-hydroxybutanoyl-ACP) | H+ + NADPH + acetoacetyl-ACP → NADP(+) + 3-hydroxybutanoyl-ACP | mitochondrion | 1.1.1.100 | OAR1 | -
B-ketoacyl-ACP synthase (3-oxo-hexanoyl-ACP) | carboxyacetyl-ACP + H+ + butanoyl-ACP → CO2 + ACP1 + 3-oxo-hexanoyl-ACP | mitochondrion | 2.3.1.41 | CEM1 and ACP1 | -
3-oxoacyl-ACP reductase (3-hydroxyhexanoyl-ACP) | H+ + NADPH + 3-oxo-hexanoyl-ACP → NADP(+) + 3-hydroxyhexanoyl-ACP | mitochondrion | 1.1.1.100 | OAR1 | -
B-ketoacyl-ACP synthase (3-oxo-octanoyl-ACP) | carboxyacetyl-ACP + H+ + hexanoyl-ACP → CO2 + ACP1 + 3-oxo-octanoyl-ACP | mitochondrion | 2.3.1.41 | CEM1 and ACP1 | -
3-oxoacyl-ACP reductase (3-hydroxyoctanoyl-ACP) | H+ + NADPH + 3-oxo-octanoyl-ACP → NADP(+) + 3-hydroxyoctanoyl-ACP | mitochondrion | 1.1.1.100 | OAR1 | -

Subsystem: Biotin metabolism